AGORA2 Salmonella enterica subsp enterica serovar Agona str 24 H 04: Pyrimidine catabolism
Organism: Salmonella enterica subsp enterica serovar Agona str 24 H 04
16 reactions and 22 genes.

- 2-Deoxy-5-hydroxymethylcytidine-5-diphosphate + ATP <-> 2-Deoxy-5-hydroxymethylcytidine-5-triphosphate + ADP in the cytosol. ATP:2-deoxy-5-hydroxymethylcytidine-5-diphosphate phosphotransferase, encoded by WP_000963846.1.
- cytosine + H2O + H+ -> Ammonium + uracil in the cytosol. Cytosine Deaminase (EC 3.5.4.1), encoded by SA24_RS15115 or WP_001180680.1.
- phosphate + Uridine <-> alpha-D-Ribose 1-phosphate + uracil in the cytosol. Pyrimidine-Nucleoside Phosphorylase (Uracil) (EC 2.4.2.2, 2.4.2.3), encoded by SA24_RS25250 or WP_000045169.1 or WP_001182428.1.
- dCTP + 2 H2O -> dUMP + Ammonium + Diphosphate in the cytosol. dCTP aminohydrolase (dUMP-forming), encoded by SA24_RS21715 or WP_000553527.1.
- dUMP + H2O -> Deoxyuridine + phosphate in the cytosol. 5-Nucleotidase (dUMP) (EC 3.1.3.5, 3.1.3.89), encoded by (SA24_RS24030 or SA24_RS10130 or SA24_RS17250) or SA24_RS07660.
- 5,6-dihydrouracil + H2O -> N-carbamoyl-beta-alaninate + H+ in the cytosol. Dihydropyrimidinase (5, 6-Dihydrouracil) (EC 3.5.2.2), encoded by SA24_RS27840 or SA24_RS14425.
- 5,6-dihydrothymine + H2O -> 3-Ureidoisobutyrate + H+ in the cytosol. Dihydropyrimidinase (Dihydrothymine) (EC 3.5.2.2), encoded by SA24_RS27840 or SA24_RS14425.
- dUTP + H2O -> dUMP + H+ + Diphosphate in the cytosol. DUTP Diphosphatase (EC 3.6.1.-, 3.6.1.23, 3.6.1.9), encoded by (SA24_RS18795 or WP_000976078.1) or (WP_001281933.1 or WP_001747665.1 or SA24_RS27100).
- 5-Methylcytosine + H2O + H+ -> Ammonium + Thymine in the cytosol. 5-Methylcytosine aminohydrolase (EC 3.5.4.1), encoded by WP_001180680.1 or SA24_RS15115.
- phosphate + Thymidine <-> 2-Deoxy-D-ribose 1-phosphate + Thymine in the cytosol. Thymidine Phosphorylase (EC 2.4.2.2, 2.4.2.4), encoded by WP_000477840.1 or SA24_RS17565.
- H2O + UMP -> phosphate + Uridine in the cytosol. 5-Nucleotidase (UMP) (EC 3.1.3.5), encoded by SA24_RS24030 or SA24_RS10130 or SA24_RS17250.
- dCMP + H2O -> Deoxycytidine + phosphate in the cytosol. 5-Nucleotidase (dCMP) (EC 3.1.3.5, 3.1.3.89), encoded by SA24_RS10130 or SA24_RS17250 or SA24_RS24030.
- Deoxycytidine + H2O + H+ -> Deoxyuridine + Ammonium in the cytosol. Deoxycytidine Deaminase (EC 3.5.4.5), encoded by (WP_000553527.1 or SA24_RS21715) or SA24_RS09900.
- CMP + H2O -> Cytidine + phosphate in the cytosol. 5-Nucleotidase (CMP) (EC 3.1.3.5, 3.1.3.91), encoded by SA24_RS10130 or SA24_RS17250 or SA24_RS24030.
- Cytidine + H2O + H+ -> Ammonium + Uridine in the cytosol. Cytidine Deaminase (EC 3.5.4.5), encoded by (WP_000553527.1 or SA24_RS21715) or SA24_RS09900.
- dTMP + H2O -> phosphate + Thymidine in the cytosol. 5-Nucleotidase (dTMP) (EC 3.1.3.35, 3.1.3.5, 3.1.3.89), encoded by SA24_RS24030 or SA24_RS17250 or SA24_RS10130.